Pathway: Ubiquinone and other terpenoid-quinone biosynthesis - Bdellovibrio sp. ZAP7
KEGG pathway bdz00130
Organism: Bdellovibrio sp. ZAP7 (Prokaryotes > Bacteria > Bdellovibrionota > Bdellovibrio)
Genes are placed on KEGG's reference pathway by orthology. The organism may not use every step.
Class: Metabolism > Metabolism of cofactors and vitamins

Ubiquinone (UQ), also called coenzyme Q, and plastoquinone (PQ) are electron carriers in oxidative phosphorylation and photosynthesis, respectively. The quinoid nucleus of ubiquinone is derived from the shikimate pathway; 4-hydroxybenzoate is directly formed from chorismate in bacteria, while it can be formed from either chorismate or tyrosine in yeast. The following biosynthesis of terpenoid moiety involves reactions of prenylation, decarboxylation, and three hydroxylations alternating with three methylations. The order of these reactions are somewhat different between bacteria and yeast. Phylloquinone (vitamin K1), menaquinone (vitamin K2), and tocopherol (vitamin E) are fat-soluble vitamins. Phylloquinone is a compound present in all photosynthetic plants serving as a cofactor for photosystem I-mediated electron transport. Menaquinone is an obligatory component of the electron-transfer pathway in bacteria.

Menaquinone biosynthesis, chorismate (+ polyprenyl-PP) => menaquinol (module M00116, partly present):
(1) Chorismate <=> Isochorismate (R01717, EC 5.4.4.2). Catalysed by menaquinone-specific isochorismate synthase: DOM22_17975.
(2) Isochorismate => 2-Succinyl-5-enolpyruvyl-6-hydroxy-3-cyclohexene-1-carboxylate. Isochorismate + 2-Oxoglutarate <=> 2-Succinyl-5-enolpyruvyl-6-hydroxy-3-cyclohexene-1-carboxylate + CO2 (R08165, EC 2.2.1.9). Catalysed by 2-succinyl-5-enolpyruvyl-6-hydroxy-3-cyclohexene-1-carboxylate synthase: menD (DOM22_17970).
(3) 2-Succinyl-5-enolpyruvyl-6-hydroxy-3-cyclohexene-1-carboxylate => (1R,6R)-6-Hydroxy-2-succinylcyclohexa-2,4-diene-1-carboxylate. 2-Succinyl-5-enolpyruvyl-6-hydroxy-3-cyclohexene-1-carboxylate <=> (1R,6R)-6-Hydroxy-2-succinylcyclohexa-2,4-diene-1-carboxylate + Pyruvate (R08166, EC 4.2.99.20). Catalysed by 2-succinyl-6-hydroxy-2,4-cyclohexadiene-1-carboxylate synthase: DOM22_17965.
(4) (1R,6R)-6-Hydroxy-2-succinylcyclohexa-2,4-diene-1-carboxylate => 2-Succinylbenzoate. 2-Succinylbenzoate + H2O <=> (1R,6R)-6-Hydroxy-2-succinylcyclohexa-2,4-diene-1-carboxylate (R04031, EC 4.2.1.113). Catalysed by o-succinylbenzoate synthase: DOM22_02420.
(5) 2-Succinylbenzoate => 2-Succinylbenzoyl-CoA. ATP + 2-Succinylbenzoate + CoA <=> AMP + Diphosphate + 2-Succinylbenzoyl-CoA (R04030, EC 6.2.1.26). Catalysed by o-succinylbenzoate---CoA ligase: DOM22_02425.
(6) 2-Succinylbenzoyl-CoA <=> 1,4-Dihydroxy-2-naphthoyl-CoA. 2-Succinylbenzoyl-CoA <=> 1,4-Dihydroxy-2-naphthoyl-CoA + H2O (R07263, EC 4.1.3.36). Catalysed by naphthoate synthase: DOM22_18010.
(7) 1,4-Dihydroxy-2-naphthoyl-CoA => 1,4-Dihydroxy-2-naphthoate. Reaction R07262. No gene is listed for this step.
(8) 1,4-Dihydroxy-2-naphthoate + all-trans-Polyprenyl diphosphate => Demethylmenaquinol. all-trans-Polyprenyl diphosphate + 1,4-Dihydroxy-2-naphthoate <=> Demethylmenaquinol + Diphosphate + CO2 (R10757, EC 2.5.1.74). Catalysed by 1,4-dihydroxy-2-naphthoate polyprenyltransferase: menA (DOM22_02415), DOM22_02455.
(9) Demethylmenaquinol => Menaquinol. Demethylmenaquinol + S-Adenosyl-L-methionine <=> Menaquinol + S-Adenosyl-L-homocysteine (R09736, EC 2.1.1.163). Catalysed by demethylmenaquinone methyltransferase / 2-methoxy-6-polyprenyl-1,4-benzoquinol methylase: DOM22_17985.

Further reactions:
* 2-Methoxy-6-all-trans-polyprenyl-1,4-benzoquinol => 5-Methoxy-2-methyl-3-(all-trans-polyprenyl)benzene-1,4-diol. S-Adenosyl-L-methionine + 2-Methoxy-6-all-trans-polyprenyl-1,4-benzoquinol <=> S-Adenosyl-L-homocysteine + 5-Methoxy-2-methyl-3-(all-trans-polyprenyl)benzene-1,4-diol (R09737, EC 2.1.1.201). Catalysed by demethylmenaquinone methyltransferase / 2-methoxy-6-polyprenyl-1,4-benzoquinol methylase: DOM22_17985.
* 2-Polyprenyl-6-hydroxyphenol => 2-Polyprenyl-6-methoxyphenol. 2-Polyprenyl-6-hydroxyphenol + S-Adenosyl-L-methionine <=> 2-Polyprenyl-6-methoxyphenol + S-Adenosyl-L-homocysteine (R08769, EC 2.1.1.222). Catalysed by 2-polyprenyl-6-hydroxyphenyl methylase / 3-demethylubiquinone-9 3-methyltransferase: ubiG (DOM22_18490).
* 3-Demethylubiquinol => Ubiquinol. S-Adenosyl-L-methionine + 3-Demethylubiquinol <=> S-Adenosyl-L-homocysteine + Ubiquinol (R12657, EC 2.1.1.64). Catalysed by 2-polyprenyl-6-hydroxyphenyl methylase / 3-demethylubiquinone-9 3-methyltransferase: ubiG.
* Phylloquinone => Phylloquinol. Phylloquinone + NADH + H+ <=> Phylloquinol + NAD+ (R03816, EC 1.6.5.2). Catalysed by NAD(P)H dehydrogenase (quinone): DOM22_18675.
* Menaquinone => Menaquinol. Menaquinone + H+ + NADH <=> Menaquinol + NAD+ (R02964, EC 1.6.5.2). Catalysed by NAD(P)H dehydrogenase (quinone): DOM22_18675.
* 2-Polyprenyl-6-methoxy-1,4-benzoquinone + S-Adenosyl-L-methionine <=> 2-Polyprenyl-3-methyl-6-methoxy-1,4-benzoquinone + S-Adenosyl-L-homocysteine (R08774). Catalysed by demethylmenaquinone methyltransferase / 2-methoxy-6-polyprenyl-1,4-benzoquinol methylase: DOM22_17985.
